380_genome (pavan-kumar-s/community_modelling): glutathione-mediated detoxification I
Organism: an organism or community that the file does not name
7 reactions and 7 genes.

1. L-Cysteine hydrogen-sulfide-lyase (deaminating; pyruvate-forming), EC 4.4.1.13, 4.4.1.6, 4.4.1.8
   H2O + L-Cysteine → H+ + Pyruvate + NH3 + H2S  (cytosol)
   Genes: NODE_1_356157_355018 or NODE_15_29384_30526 or NODE_3_196268_197443 or NODE_4_200899_202125 or NODE_4_61558_62820 or NODE_5_191197_189989 or NODE_9_104973_106244

2. L-Cystine L-Cysteine-lyase (deaminating), EC 4.4.1.13, 4.4.1.6, 4.4.1.8
   H2O + L-Cystine ⇌ Pyruvate + NH3 + Thiocysteine  (cytosol)
   Genes: NODE_1_356157_355018 or NODE_15_29384_30526 or NODE_3_196268_197443 or NODE_4_200899_202125 or NODE_4_61558_62820 or NODE_5_191197_189989 or NODE_9_104973_106244

3. Cystathionine L-homocysteine-lyase (deaminating), EC 4.4.1.13, 4.4.1.6, 4.4.1.8
   H2O + Cystathionine → Pyruvate + NH3 + Homocysteine  (cytosol)
   Genes: NODE_1_356157_355018 or NODE_15_29384_30526 or NODE_3_196268_197443 or NODE_4_200899_202125 or NODE_4_61558_62820 or NODE_5_191197_189989 or NODE_9_104973_106244

4. Selenocystathionine L-homocysteine-lyase (deaminating), EC 4.4.1.13, 4.4.1.6, 4.4.1.8
   H2O + Selenocystathionine → Pyruvate + NH3 + Selenohomocysteine  (cytosol)
   Genes: NODE_1_356157_355018 or NODE_15_29384_30526 or NODE_3_196268_197443 or NODE_4_200899_202125 or NODE_4_61558_62820 or NODE_5_191197_189989 or NODE_9_104973_106244

5. S-Alkyl-L-cysteine alkylthiol-lyase (deaminating), EC 4.4.1.13, 4.4.1.6, 4.4.1.8
   H2O + H+ + S-Alkyl-L-cysteine → Pyruvate + NH3 + Alkyl thiol  (cytosol)
   Genes: NODE_1_356157_355018 or NODE_15_29384_30526 or NODE_3_196268_197443 or NODE_4_200899_202125 or NODE_4_61558_62820 or NODE_5_191197_189989 or NODE_9_104973_106244

6. RS-CH2-CH(NH3+)COO- thiol-lyase (deaminating), EC 4.4.1.13, 4.4.1.6, 4.4.1.8
   H2O + H+ + S-Aryl-L-cysteine → Pyruvate + NH3 + RSH  (cytosol)
   Genes: NODE_1_356157_355018 or NODE_15_29384_30526 or NODE_3_196268_197443 or NODE_4_200899_202125 or NODE_4_61558_62820 or NODE_5_191197_189989 or NODE_9_104973_106244

7. L-cystathionine L-homocysteine-lyase (deaminating; pyruvate-forming), EC 4.4.1.13, 4.4.1.6, 4.4.1.8
   H2O + (2R)-2-azaniumyl-4-{[(2R)-2-azaniumyl-2-carboxylatoethyl]sulfanyl}butanoate → Pyruvate + NH3 + Homocysteine  (cytosol)
   Genes: NODE_1_356157_355018 or NODE_15_29384_30526 or NODE_3_196268_197443 or NODE_4_200899_202125 or NODE_4_61558_62820 or NODE_5_191197_189989 or NODE_9_104973_106244

Genes: NODE_1_356157_355018, NODE_15_29384_30526, NODE_3_196268_197443, NODE_4_200899_202125, NODE_4_61558_62820, NODE_5_191197_189989, NODE_9_104973_106244